Escherichia coli str. K-12 substr. MG1655 (dsd5kq/UVA-iGEM-2025-Model-): Transport, Outer Membrane
Organism: Escherichia coli str. K-12 substr. MG1655
59 reactions and 27 genes.

- Guanine [extracellular space] ⇌ Guanine [periplasm]. Guanine transport via diffusion (extracellular to periplasm), encoded by tsx.
- Inosine [extracellular space] ⇌ Inosine [periplasm]. Inosine transport via diffusion (extracellular to periplasm), encoded by tsx.
- Coprogen [extracellular space] + H+ [periplasm] → Coprogen [periplasm] + H+ [cytosol]. Coprogen transport via ton system (extracellular), encoded by fhuE and exbB and tonB and exbD.
- Fe-enterobactin [extracellular space] + H+ [periplasm] → Fe-enterobactin [periplasm] + H+ [cytosol]. Fe-enterobactin transport via ton system (extracellular), encoded by fepA and exbB and tonB and exbD.
- Maltotriose [extracellular space] → Maltotriose [periplasm]. Maltotriose transport via diffusion (extracellular to periplasm) irreversible, encoded by lamB.
- Maltotetraose [extracellular space] → Maltotetraose [periplasm]. MaltotetraoseMaltotriose transport via diffusion (extracellular to periplasm) irreversible, encoded by lamB.
- Maltopentaose [extracellular space] → Maltopentaose [periplasm]. MaltopentaoseMaltotriose transport via diffusion (extracellular to periplasm) irreversible, encoded by lamB.
- Maltose [extracellular space] → Maltose [periplasm]. MaltoseMaltotriose transport via diffusion (extracellular to periplasm) irreversible, encoded by lamB.
- D-Glucose [extracellular space] → D-Glucose [periplasm]. Glucose transport via diffusion (extracellular to periplasm), encoded by lamB.
- D-Glucose [extracellular space] ⇌ D-Glucose [periplasm]. Glucose transport via diffusion (extracellular to periplasm), encoded by phoE or ompF or ompN or ompC.
- Fe(III)dicitrate [extracellular space] + H+ [periplasm] → Fe(III)dicitrate [periplasm] + H+ [cytosol]. Ferric-dicitrate transport via ton system (extracellular), encoded by exbB and tonB and exbD and fecA.
- Deoxycytidine [extracellular space] ⇌ Deoxycytidine [periplasm]. Deoxycytidine transport via diffusion (extracellular to periplasm), encoded by tsx.
- Deoxyuridine [extracellular space] ⇌ Deoxyuridine [periplasm]. Deoxyuridine transport via diffusion (extracellular to periplasm), encoded by tsx.
- Uridine [extracellular space] ⇌ Uridine [periplasm]. Uridine transport via diffusion (extracellular to periplasm), encoded by tsx.
- Aerobactin minus Fe3 [periplasm] + H+ [periplasm] → Aerobactin minus Fe3 [extracellular space] + H+ [cytosol]. Aerobactin secretion (to extracellular), no gene assigned.
- Protoheme [periplasm] → Protoheme [extracellular space]. Protoheme transport irreversible out via diffusion (periplasm to extracellular), no gene assigned.
- Dodecanoate (n-C12:0) [extracellular space] → Dodecanoate (n-C12:0) [periplasm]. Fatty acid (dodecanoate) transport via facilitated irreversible diffusion (extracellular to periplasm), encoded by fadL.
- Tetradecanoate (n-C14:0) [extracellular space] → Tetradecanoate (n-C14:0) [periplasm]. Tetradecanoate transport via facilitated irreversible diffusion (extracellular to periplasm), encoded by fadL.
- Hexadecanoate (n-C16:0) [extracellular space] → Hexadecanoate (n-C16:0) [periplasm]. Hexadecanoate transport via facilitated irreversible diffusion (extracellular to periplasm), encoded by fadL.
- Octadecanoate (n-C18:0) [extracellular space] → Octadecanoate (n-C18:0) [periplasm]. Octadecanoate transport via facilitated irreversible diffusion (extracellular to periplasm), encoded by fadL.
- Octadecenoate (n-C18:1) [extracellular space] → Octadecenoate (n-C18:1) [periplasm]. Octadecenoate (n-C18:1) transport via facilitated irreversible diffusion (extracellular to periplasm), encoded by fadL.
- Ferrichrome [extracellular space] + H+ [periplasm] → Ferrichrome [periplasm] + H+ [cytosol]. Ferrichrome transport via ton system (extracellular), encoded by exbB and tonB and exbD and fhuA.
- Aerobactin [extracellular space] + H+ [periplasm] → Aerobactin [periplasm] + H+ [cytosol]. Aerobactin transport via ton system (extracellular), no gene assigned.
- Adenosine [extracellular space] ⇌ Adenosine [periplasm]. Adenosine transport via diffusion (extracellular to periplasm), encoded by tsx.
- Fe(III)hydroxamate [extracellular space] + H+ [periplasm] → Fe(III)hydroxamate [periplasm] + H+ [cytosol]. Fe(III)hydroxamine transport via ton system (extracellular), encoded by exbB and tonB and exbD and fhuA.
- 1,4-alpha-D-glucan [extracellular space] → 1,4-alpha-D-glucan [periplasm]. 1,4-alpha-D-glucan transport via diffusion (extracellular to periplasm) irreversible (EC 2.4.1.161), encoded by lamB.
- Deoxyadenosine [extracellular space] ⇌ Deoxyadenosine [periplasm]. Deoxyadenosine transport via diffusion (extracellular to periplasm), encoded by tsx.
- N-Acetylneuraminate [extracellular space] ⇌ N-Acetylneuraminate [periplasm]. N-acetylneuraminate transport via diffusion (extracellular to periplasm), encoded by ompF or nanC or ompC.
- Cu+ [cytosol] + H+ [extracellular space] → Cu+ [extracellular space] + H+ [cytosol]. Copper transport out via proton antiport, encoded by cusF and cusC and cusB and cusA.
- Tetradecenoate (n-C14:1) [extracellular space] → Tetradecenoate (n-C14:1) [periplasm]. Tetradecenoate transport via facilitated irreversible diffusion (extracellular to periplasm), encoded by fadL.
- Hexadecenoate (n-C16:1) [extracellular space] → Hexadecenoate (n-C16:1) [periplasm]. Hexadecenoate transport via facilitated irreversible diffusion (extracellular to periplasm), encoded by fadL.
- Maltohexaose [extracellular space] → Maltohexaose [periplasm]. Maltohexaose transport via diffusion (extracellular to periplasm) irreversible, encoded by lamB.
- Ferric 2,3-dihydroxybenzoylserine [extracellular space] + H+ [periplasm] → Ferric 2,3-dihydroxybenzoylserine [periplasm] + H+ [cytosol]. Ferric 2,3-dihydroxybenzoylserine transport via ton system (extracellular), encoded by (exbB and tonB and exbD and fiu) or (exbB and tonB and exbD and cirA).
- Generic ferrioxamine-Fe-III [extracellular space] + H+ [periplasm] → Generic ferrioxamine-Fe-III [periplasm] + H+ [cytosol]. Ferroxamine transport via ton system (extracellular), encoded by fhuA and exbB and tonB and exbD.
- Myo-Inositol hexakisphosphate [extracellular space] → Myo-Inositol hexakisphosphate [periplasm]. Myo-inositol phosphate transport via diffusion (extracellular to periplasm), no gene assigned.
- Chloramphenicol [periplasm] + H+ [periplasm] → Chloramphenicol [extracellular space] + H+ [cytosol]. Chloramphenicol transport via TolC system, encoded by (tolC and acrA and acrD) or (tolC and acrA and acrB).
- Fusidic acid [periplasm] + H+ [periplasm] → Fusidic acid [extracellular space] + H+ [cytosol]. Fusidic acid transport via TolC system, encoded by (tolC and acrA and acrB) or (tolC and acrA and acrD).
- H+ [periplasm] + Minocycline [periplasm] → H+ [cytosol] + Minocycline [extracellular space]. Minocycline transport via TolC system, encoded by (tolC and acrA and acrD) or (tolC and acrA and acrB).
- Doxorubicin [periplasm] + H+ [periplasm] → Doxorubicin [extracellular space] + H+ [cytosol]. Doxorubicin transport via TolC system, encoded by (tolC and acrA and acrB) or (tolC and acrA and acrD).
- H+ [periplasm] + Tetracycline [periplasm] → H+ [cytosol] + Tetracycline [extracellular space]. Tetracycline transport via TolC system, encoded by (tolC and acrA and acrD) or (tolC and acrA and acrB).
- Methane [extracellular space] ⇌ Methane [periplasm]. Methane Transport(extracellular via diffusion), no gene assigned.
- 2,3-Dihydroxypropane-1-sulfonate [extracellular space] ⇌ 2,3-Dihydroxypropane-1-sulfonate [periplasm]. 2,3-dihydroxypropane 1-sulfonate transport via diffusion, encoded by ompL.
- FMN [periplasm] ⇌ FMN [extracellular space]. FMN transport, outer membrane, encoded by ompC or ompF or phoE or ompN.
- Cellobiose [extracellular space] ⇌ Cellobiose [periplasm]. Cellobiose transport transport via diffusion extracellular to periplasm, encoded by ompF or phoE or ompN or ompC.
- FAD [periplasm] ⇌ FAD [extracellular space]. FAD transport, outer membrane, encoded by ompN or phoE or ompC or ompF.
- 2 Deoxy D glucose [extracellular space] ⇌ 2 Deoxy D glucose [periplasm]. 2-Deoxy-D-glucose transport via diffusion (extracellular), encoded by ompC or ompN or phoE or ompF.
- Sulphoquinovose [extracellular space] ⇌ Sulphoquinovose [periplasm]. Sulphoquinovose transport via diffusion, encoded by ompL.
- Cob(I)alamin [extracellular space] + H+ [periplasm] → Cob(I)alamin [periplasm] + H+ [cytosol]. Cob(1)alamin transport via ton system (extermal), encoded by exbB and tonB and exbD and btuB.
- Cobinamide [extracellular space] + H+ [periplasm] → Cobinamide [periplasm] + H+ [cytosol]. Cobinamide transport via ton system (extermal), encoded by exbB and tonB and exbD and btuB.
- Cesium ion [extracellular space] ⇌ Cesium ion [periplasm]. Cesium transport via diffusion, encoded by phoE or ompF or ompC or ompN.
- Adenosylcobalamin [extracellular space] + H+ [periplasm] → Adenosylcobalamin [periplasm] + H+ [cytosol]. Adenosylcobalimin transport via ton system (extermal), encoded by exbB and tonB and exbD and btuB.
- Methylphosphonic acid [extracellular space] ⇌ Methylphosphonic acid [periplasm]. Methylphosphonic acid transport via diffusion (extracellular to periplasm), encoded by ompC or ompF or phoE or ompN.
- 4-aminobenzoyl-glutamate [extracellular space] ⇌ 4-aminobenzoyl-glutamate [periplasm]. P-aminobenzoyl glutamate transport via diffusion (extracellular to periplasm), encoded by ompC or phoE or ompN or ompF.
- 1-O-methyl-Beta-D-glucuronate [extracellular space] ⇌ 1-O-methyl-Beta-D-glucuronate [periplasm]. 1-O-methyl-Beta-D-glucuronate via diffusion (extracellular), encoded by ompC or ompN or phoE or ompF.
- (2R,4S)-2-methyl-2,3,3,4-tetrahydroxytetrahydrofuran [extracellular space] ⇌ (2R,4S)-2-methyl-2,3,3,4-tetrahydroxytetrahydrofuran [periplasm]. Ai2 transport, outer membrane, encoded by phoE or ompC or ompF or ompN.
- Rifampin [extracellular space] ⇌ Rifampin [periplasm]. Rifampin transport via diffusion (extracellular to periplasm), spontaneous (no gene).
- H+ [periplasm] + Rifampin [periplasm] → H+ [cytosol] + Rifampin [extracellular space]. Rifampin transport via TolC system, encoded by (tolC and acrA and acrB) or (tolC and acrA and acrD).
- H+ [periplasm] + Novobiocin [periplasm] → H+ [cytosol] + Novobiocin [extracellular space]. Novobiocin transport via TolC system, encoded by (tolC and acrA and acrD) or (tolC and acrA and acrB).
- Novobiocin [extracellular space] ⇌ Novobiocin [periplasm]. Novobiocin transport via diffusion (extracellular to periplasm), spontaneous (no gene).

Genes: tsx, fhuE, exbB, tonB, exbD, fepA, lamB, fecA, fadL, fhuA, ompF, nanC, ompC, cusF, cusC, cusB, cusA, fiu, cirA, phoE, ompN, tolC, acrA, acrD, acrB, ompL, btuB